Cardiolipin Biosynthesis CL(i-12:0/i-12:0/17:0/i-24:0) (SMP0553951)

Organism: Bos taurus
Category: Metabolite Pathway / Metabolic
Propagated by homology from SMP0375928

Reactions among these elements
1. Dihydroxyacetone phosphate + NADH => Glycerol 3-phosphate + NAD; catalyst: Glycerol-3-phosphate dehydrogenase [NAD(+)], cytoplasmic (GPD1)
2. Isododecanoyl-CoA + Glycerol 3-phosphate => Coenzyme A + LysoPA(i-12:0/0:0); catalyst: Glycerol-3-phosphate acyltransferase
3. LysoPA(i-12:0/0:0) + Isododecanoyl-CoA => PA(i-12:0/i-12:0) + Coenzyme A; catalyst: 1-Acyl-sn-glycerol-3-phosphate acyltransferase epsilon
4. Cytidine triphosphate + PA(i-12:0/i-12:0) => Pyrophosphate + CDP-DG(i-12:0/i-12:0); catalyst: Phosphatidate cytidylyltransferase 2
5. CDP-DG(i-12:0/i-12:0) + Glycerol 3-phosphate => PGP(i-12:0/i-12:0) + Cytidine monophosphate; catalyst: CDP-diacylglycerol--glycerol-3-phosphate 3-phosphatidyltransferase, mitochondrial

Proteins
Glycerol-3-phosphate dehydrogenase [NAD(+)], cytoplasmic (GPD1, Q5EA88); Glycerol-3-phosphate dehydrogenase [NAD(+)], cytoplasmic (GPD1, Q2HJE6); Phosphatidate cytidylyltransferase 2 (CDS2, A0JNC1); CDP-diacylglycerol--glycerol-3-phosphate 3-phosphatidyltransferase, mitochondrial (PGS1, Q2KJ28); Glycerol-3-phosphate acyltransferase; 1-Acyl-sn-glycerol-3-phosphate acyltransferase epsilon; Phosphatidylglycerophosphatase and protein-tyrosine phosphatase 1; Cardiolipin synthase

Genes in the diagram
GPAM, AGPAT4, PTPMT1, CRLS1

Metabolites
CDP-DG(i-12:0/i-12:0); Coenzyme A; Cytidine monophosphate; Cytidine triphosphate; Dihydroxyacetone phosphate; Glycerol 3-phosphate; Hydrogen Ion; Isododecanoyl-CoA; LysoPA(i-12:0/0:0); NAD; NADH; PA(i-12:0/i-12:0); PG(16:0/16:0); PGP(i-12:0/i-12:0); Phosphate; Pyrophosphate; Water

Description
Cardiolipin (CL) is an important component of the inner mitochondrial membrane where it constitutes about 20% of the total lipid composition. It is essential for the optimal function of numerous enzymes that are involved in mitochondrial energy metabolism (Wikipedia). Cardiolipin biosynthesis occurs mainly in the mitochondria, but there also exists an alternative synthesis route for CDP-diacylglycerol that takes place in the endoplasmic reticulum. This second route may supplement this pathway. All membrane-localized enzymes are coloured dark green in the image. First, dihydroxyacetone phosphate (or glycerone phosphate) from glycolysis is used by the cytosolic enzyme glycerol-3-phosphate dehydrogenase [NAD(+)] to synthesize sn-glycerol 3-phosphate. Second, the mitochondrial outer membrane enzyme glycerol-3-phosphate acyltransferase esterifies an acyl-group to the sn-1 position of sn-glycerol 3-phosphate to form 1-acyl-sn-glycerol 3-phosphate (lysophosphatidic acid or LPA). Third, the enzyme 1-acyl-sn-glycerol-3-phosphate acyltransferase converts LPA into phosphatidic acid (PA or 1,2-diacyl-sn-glycerol 3-phosphate) by esterifying an acyl-group to the sn-2 position of the glycerol backbone. PA is then transferred to the inner mitochondrial membrane to continue cardiolipin synthesis. Fourth, magnesium-dependent phosphatidate cytidylyltransferase catalyzes the conversion of PA into CDP-diacylglycerol. Fifth, CDP-diacylglycerol--glycerol-3-phosphate 3-phosphatidyltransferase synthesizes phosphatidylglycerophosphate (PGP). Sixth, phosphatidylglycerophosphatase and protein-tyrosine phosphatase dephosphorylates PGP to form phosphatidylglycerol (PG). Last, cardiolipin synthase catalyzes the synthesis of cardiolipin by transferring a phosphatidyl group from a second CDP-diacylglycerol to PG. It requires a divalent metal cation cofactor.

References
PMID 16305752, PMID 16276094, PMID 19393038